Amino sugar and nucleotide sugar metabolism in Gardnerella vaginalis
Subsystem of 2702.148 (emmamglass/Gardnerella_Pangenome), a genome-scale metabolic model of Gardnerella vaginalis. It holds 10 reactions and 8 genes.
The model file names no subsystems; reactions are grouped by the subsystem or pathway that their identifiers have in BiGG, VMH, KEGG or MetaCyc, so a group may be only a fragment of its pathway.
Identifiers like taa:NMY3_00921 are KEGG genes, often of other species, which seem to stand in for this genome's matching genes.

1. Glucosamine-Phosphate N-Acetyltransferase (rxn33205_c), EC 2.3.1.4
   Acetyl-CoA + D-Glucosamine phosphate -> CoA + N-Acetyl-D-glucosamine 6-phosphate + H+  (cytosol)
   Genes: taa:NMY3_00921

2. [1,4-(N-Acetyl-beta-D-glucosaminyl)]n glycanohydrolase (rxn06152_c), EC 3.2.1.14
   H2O <-> N-Acetyl-D-glucosaminide  (cytosol)
   Genes: roc:HF520_08005

3. [1,4-(N-Acetyl-beta-D-glucosaminyl)]n glycanohydrolase (rxn15160_c), EC 3.2.1.14
   H2O -> N-Acetyl-beta-D-glucosamine  (cytosol)
   Genes: roc:HF520_08005

4. chitobiose N-acetylglucosaminohydrolase (rxn15005_c), EC 3.2.1.52
   Chitobiose + H2O <-> 2 N-Acetyl-beta-D-glucosamine  (cytosol)
   Genes: vig:BKP57_05100

5. UDP-N-acetylmuramate:NADP+ oxidoreductase (rxn02285_c), EC 1.1.1.158, 1.3.1.98
   NADP + UDP-MurNAc <-> NADPH + H+ + UDP-N-acetylglucosamine enolpyruvate  (cytosol)
   Genes: gva:HMPREF0424_0240

6. UDP-N-acetylmuramate:NADP+ oxidoreductase (rxn02284_c), EC 1.1.1.158, 1.3.1.98
   UDP-MurNAc + NAD <-> NADH + H+ + UDP-N-acetylglucosamine enolpyruvate  (cytosol)
   Genes: gva:HMPREF0424_0240

7. Phosphoglucosamine Mutase (rxn32450_c), EC 5.4.2.10
   D-Glucosamine phosphate <-> D-Glucosamine1-phosphate  (cytosol)
   Genes: gva:HMPREF0424_1148

8. Glucosamine-1-Phosphate N-Acetyltransferase (rxn30020_c), EC 2.3.1.157
   Acetyl-CoA + D-Glucosamine1-phosphate -> CoA + H+ + N-Acetyl-D-glucosamine1-phosphate  (cytosol)
   Genes: gva:HMPREF0424_1013

9. Udp-N-Acetylglucosamine Diphosphorylase (rxn30068_c), EC 2.7.7.23
   N-Acetyl-D-glucosamine1-phosphate + UTP <-> PPi + UDP-N-acetylglucosamine  (cytosol)
   Genes: gva:HMPREF0424_1013

10. Phosphoenolpyruvate:Udp-N-Acetyl-D-Glucosamine 1-Carboxyvinyl-Transferase (rxn00461_c), EC 2.5.1.7
   UDP-N-acetylglucosamine + Phosphoenolpyruvate -> UDP-N-acetylglucosamine enolpyruvate + Phosphate  (cytosol)
   Genes: bcv:Bcav_3260 or gva:HMPREF0424_0206

Genes: bcv:Bcav_3260, gva:HMPREF0424_0206, taa:NMY3_00921, roc:HF520_08005, vig:BKP57_05100, gva:HMPREF0424_0240, gva:HMPREF0424_1148, gva:HMPREF0424_1013